PS_utrecht_gapfilled_RCH2-N-Acetyl-D-glucosamine (NJPBioInfoProjects/bf768_final_project_psimiae_database): Exchange and demand reactions
Organism: an organism or community that the file does not name
81 reactions.

Boundary reactions, cytosol, enters the system: RNA transcription.

Boundary reactions, extracellular space, both ways: Palmitate; D-Ribose; Allantoin; Nitrite; L-Isoleucine; L-Glutamate; L-Arabinose; L-Proline; Myristic acid; Enterobactin; Mg; Citrate; Sucrose; Arsenite; Putrescine; Heme; D-Methionine; L-Tryptophan; Thiamin; H2O; Phosphonate; CO2; Sulfate; ABEE; L-Leucine; L-Glutamine; Folate; Spermidine; L-Valine; L-Histidine; L-Cysteine; Pyridoxal; 2-Oxoglutarate; L-Phenylalanine; Ca2+; Cu2+; L-Lactate; Fe-enterochlin; NH3; L-Alanine; L-Methionine; Xylose; L-Lysine; L-Tyrosine; D-Fructose; Acetate; Uracil; Zn2+; L-Methionine S-oxide; ocdca; Cl-; O2; L-Arginine; Nitrate; Galactose; Glycine; Cytosine; L-Aspartate; L-Asparagine; Cbl; H+; Methanol; PAN; K+; Phosphate; Mn2+; Na+; Niacin; Riboflavin; L-Serine; D-Glucose; BIOT; S-Adenosyl-L-methionine; 4-Hydroxybenzoate; L-methionine R-oxide; fe3; Co2+; Arsenate; L-Threonine.

Boundary reactions, cytosol, leaves the system: Biomass.